Unconfirmed_Organism:_Clostridioides_difficile_630_SEED_model (opencobra/COBRA.papers): Zeatin biosynthesis
Organism: Clostridioides difficile 630
3 reactions and 3 genes.
The model file names no subsystems; reactions are grouped by the subsystem or pathway that their identifiers have in BiGG, VMH, KEGG or MetaCyc, so a group may be only a fragment of its pathway.

- Zeatin + O-Acetyl-L-serine <=> Acetate + H+ + Lupinate in the cytosol_0. O-Acetyl-L-serine acetate-lyase (adding N6-substituted adenine) (EC 2.5.1.50), encoded by aroF or aroF.
- ATP + DMAPP <=> PPi + H+ + Isopentenyl-ATP in the cytosol_0. 2-Isopentenyl-diphosphate:ATP delta2-isopentenyltransferase (EC 2.5.1.-, 2.5.1.112), encoded by CDIF630_RS08160 or WP_011861218.1.
- ADP + DMAPP <=> PPi + H+ + Isopentenyl-ADP in the cytosol_0. 2-Isopentenyl-diphosphate:ADP delta2-isopentenyltransferase (EC 2.5.1.-, 2.5.1.112), encoded by CDIF630_RS08160 or WP_011861218.1.

Genes: aroF, CDIF630_RS08160, WP_011861218.1